EMBL GEMs Streptomyces paucisporeus CGMCC 4 2025: Starch and sucrose metabolism
Organism: Streptomyces paucisporeus CGMCC 4 2025
4 reactions and 6 genes.
The model file names no subsystems; reactions are grouped by the subsystem or pathway that their identifiers have in BiGG, VMH, KEGG or MetaCyc, so a group may be only a fragment of its pathway.

1. Beta-glucosidase, EC 3.2.1.74
   H2O + Cellobiose -> 2 D-Glucose  (cytosol)
   Genes: WP_079189583.1 or WP_079189804.1

2. Beta-glucoside kinase
   ATP + H2O + Cellobiose -> ADP + D-Glucose 6-phosphate + D-Glucose + H+  (cytosol)
   Genes: WP_073502409.1

3. Alpha glucosidase, EC 3.2.1.20
   H2O + Maltose -> 2 D-Glucose  (cytosol)
   Genes: WP_073494457.1 or WP_073500889.1

4. Maltose phosphorylase, EC 2.4.1.8
   Maltose + Phosphate -> D-Glucose + Beta D Glucose 1 phosphate  (cytosol)
   Genes: WP_073501097.1

Genes: WP_079189583.1, WP_079189804.1, WP_073502409.1, WP_073494457.1, WP_073500889.1, WP_073501097.1